Cardiolipin Biosynthesis CL(10:0/i-16:0/i-18:0/i-20:0) (SMP0181846, PW183538)

Organism: Homo sapiens
Category: Metabolite Pathway / Metabolic

Summary
Cardiolipin (CL) is an important component of the inner mitochondrial membrane where it constitutes about 20% of the total lipid composition. It is essential for the optimal function of numerous enzymes that are involved in mitochondrial energy metabolism (Wikipedia). Cardiolipin biosynthesis occurs mainly in the mitochondria, but there also exists an alternative synthesis route for CDP-diacylglycerol that takes place in the endoplasmic reticulum. This second route may supplement this pathway. All membrane-localized enzymes are coloured dark green in the image. First, dihydroxyacetone phosphate (or glycerone phosphate) from glycolysis is used by the cytosolic enzyme glycerol-3-phosphate dehydrogenase [NAD(+)] to synthesize sn-glycerol 3-phosphate. Second, the mitochondrial outer membrane enzyme glycerol-3-phosphate acyltransferase esterifies an acyl-group to the sn-1 position of sn-glycerol 3-phosphate to form 1-acyl-sn-glycerol 3-phosphate (lysophosphatidic acid or LPA). Third, the enzyme 1-acyl-sn-glycerol-3-phosphate acyltransferase converts LPA into phosphatidic acid (PA or 1,2-diacyl-sn-glycerol 3-phosphate) by esterifying an acyl-group to the sn-2 position of the glycerol backbone. PA is then transferred to the inner mitochondrial membrane to continue cardiolipin synthesis. Fourth, magnesium-dependent phosphatidate cytidylyltransferase catalyzes the conversion of PA into CDP-diacylglycerol. Fifth, CDP-diacylglycerol--glycerol-3-phosphate 3-phosphatidyltransferase synthesizes phosphatidylglycerophosphate (PGP). Sixth, phosphatidylglycerophosphatase and protein-tyrosine phosphatase dephosphorylates PGP to form phosphatidylglycerol (PG). Last, cardiolipin synthase catalyzes the synthesis of cardiolipin by transferring a phosphatidyl group from a second CDP-diacylglycerol to PG. It requires a divalent metal cation cofactor.

Reactions among these elements
1. Dihydroxyacetone phosphate + NADH => Glycerol 3-phosphate + NAD; enzyme: Glycerol-3-phosphate dehydrogenase [NAD(+)], cytoplasmic (GPD1)
2. Decanoyl-CoA + Glycerol 3-phosphate => Coenzyme A + LysoPA(10:0/0:0); enzyme: Glycerol-3-phosphate acyltransferase (GPAM), glycerol-3-phosphate acyltransferase
3. LysoPA(10:0/0:0) + Isohexadecanoyl-CoA => Coenzyme A + PA(10:0/i-16:0); enzyme: 1-Acyl-sn-glycerol-3-phosphate acyltransferase epsilon

Proteins
Glycerol-3-phosphate dehydrogenase [NAD(+)], cytoplasmic (GPD1, P21695); 1-Acyl-sn-glycerol-3-phosphate acyltransferase epsilon (AGPAT5, Q9NUQ2); Phosphatidate cytidylyltransferase 2 (CDS2, O95674); CDP-diacylglycerol--glycerol-3-phosphate 3-phosphatidyltransferase, mitochondrial (PGS1, Q32NB8); Phosphatidylglycerophosphatase and protein-tyrosine phosphatase 1 (PTPMT1, Q8WUK0); Cardiolipin synthase (CRLS1, Q9UJA2); Glycerol-3-phosphate acyltransferase

Genes in the diagram
GPAM

Metabolites
CDP-DG(i-18:0/i-20:0); Coenzyme A; Cytidine monophosphate; Cytidine triphosphate; Decanoyl-CoA; Dihydroxyacetone phosphate; Glycerol 3-phosphate; Hydrogen Ion; Isohexadecanoyl-CoA; LysoPA(10:0/0:0); NAD; NADH; PA(10:0/i-16:0); PG(16:0/16:0); Phosphate; Pyrophosphate; Water

References
PMID 16678169, PMID 21173190, PMID 22409430, PMID 16460752, PMID 24549054, PMID 7772607, PMID 14702039, PMID 17974005